Sco-GEM (hongzhonglu/AlphaGEM), a genome-scale metabolic model of Streptomyces coelicolor A3(2): subsystems with one or two reactions (part 2 of 2)
The model file names no subsystems; reactions are grouped by the subsystem or pathway that their identifiers have in BiGG, VMH, KEGG or MetaCyc, so a group may be only a fragment of its pathway.

1. geraniol dehydrogenase;geraniol dehydrogenase (NAD+), EC 1.1.1.347
   geraniol + NAD+ <=> geranial + H+ + NADH  (cytoplasm)
   Genes: SCO6782
Subsystem: geraniol and nerol degradation

1. Geranial isomerase (spontaneous)
   geranial <=> neral  (cytoplasm)
Subsystem: Geraniol degradation

1. glutarate semialdehyde dehydrogenase
   NADP+ + H2O + 5-Oxopentanoate => NADPH + 2 H+ + Glutarate  (cytoplasm)
   Genes: gabD
2. succinyl-CoA-glutarate CoA-transferase, EC 2.8.3.13
   Succinyl-CoA + Glutarate => Succinate + Glutaryl-CoA  (cytoplasm)
   Genes: SCO0362 or SCO3130
Subsystem: L-lysine degradation IV

1. S-lactoylglutathione hydrolase;hydroxyacylglutathione hydrolase;glyoxalase II (cytoplasmic), EC 3.1.2.6
   (R)-S-lactoylglutathione + H2O => H+ + D-Lactate + Reduced glutathione  (cytoplasm)
   Genes: SCO1509
Subsystem: Methylglyoxal Metabolism

1. beta-D-glucoronate-(1,2)-alpha-D-mannosyl-(1,3)-beta-D-glucosyl-(1,4)-alpha-D-glucosyl-diphosphoundecaprenol glucosyltransferase
   beta-D-GlcA-(1rarr2)-alpha-D-Man-(1rarr3)-beta-D-Glc-(1rarr4)-alpha-D-Glc-1-diphospho-ditrans,octacis-undecaprenol + UDPglucose => alpha-D-glucosyl-(1,2)-beta-D-glucuronate-(1,2)-alpha-D-mannosyl-(1,3)-beta-D-glucosyl-(1,4)-alpha-D-glucosyl-diphosphoundecaprenol + H+ + UDP  (cytoplasm)
   Genes: SCO5681
Subsystem: acetan biosynthesis

1. glutathione peridoxase, EC 1.11.1.9
   2 Reduced glutathione + Hydrogen peroxide => Oxidized glutathione + 2 H2O  (cytoplasm)
   Genes: SCO4444
2. glutathione hydralase, EC 3.4.19.13
   Reduced glutathione + H2O <=> Cys-Gly + L-Glutamate  (cytoplasm)
   Genes: SCO5945 or SCO6407 or SCO6444
Subsystem: Glutathione metabolism

1. L-gulono-1,4-lactone dehydrogenase
   L-gulono-1,4-lactone + 2 Ferricytochrome c => 3 H+ + L-ascorbate + 2 Ferrocytochrome c  (cytoplasm)
   Genes: SCO5857
Subsystem: L-ascorbate biosynthesis II (L-gulose pathway)

1. L-gulonate 5-dehydrogenase, EC 1.1.1.380
   NAD+ + L-gulonate => FRUCTURONATE + H+ + NADH  (cytoplasm)
   Genes: SCO1901
Subsystem: L-gulonate degradation

1. 3-hydroxyisobutyrate dehydrogenase, EC 1.1.1.31
   (S)-3-Hydroxyisobutyrate + NAD+ <=> H+ + (S)-Methylmalonate semialdehyde + NADH  (cytoplasm)
   Genes: SCO0907
2. isoleucine dehydrogenase (NAD, irreversible), EC 1.4.1.9
   H2O + L-Isoleucine + NAD+ <=> (S)-3-Methyl-2-oxopentanoate + H+ + NADH + Ammonium  (cytoplasm)
   Genes: vdh
Subsystem: Amino acids and related molecules

1. S-(hydroxymethyl)mycothiol aldolase (spontaneous)
   Formaldehyde + mycothiol (reduced) => S-hydroxymethylmycothiol  (cytoplasm)
2. mycothiol-dependent formaldehyde dehydrogenase, EC 1.1.1.306
   S-hydroxymethylmycothiol + NAD+ => S-formylmycothiol + H+ + NADH  (cytoplasm)
   Genes: SCO1705 or SCO0741
Subsystem: methanol oxidation to carbon dioxide

1. 5-hydroxyisourate amidohydrolase
   5-Hydroxyisourate + H2O => H+ + 5-Hydroxy-2-oxo-4-ureido-2,5-dihydro-1H-imidazole-5-carboxylate  (cytoplasm)
   Genes: SCO6210
2. 5-hydroxy-2-oxo-4-ureido-2,5-dihydro-1H-imidazole-5-carboxylate carboxy-lyase [(S)-allantoin-forming], EC 4.1.1.97
   H+ + 5-Hydroxy-2-oxo-4-ureido-2,5-dihydro-1H-imidazole-5-carboxylate => Allantoin + CO2  (cytoplasm)
   Genes: SCO6209
Subsystem: Purine catabolism

1. indole-3-pyruvate monooxygenase, EC 1.14.13.168
   (indol-3-yl)pyruvate + NADPH + H+ + O2 => indole-3-acetate + NADP+ + H2O + CO2  (cytoplasm)
   Genes: SCO4416
Subsystem: indole-3-acetate biosynthesis II

1. acetohydroxy acid isomeroreductase, EC 1.1.1.86
   (S)-2-Acetolactate + H+ + NADPH <=> (R)-2,3-Dihydroxy-3-methylbutanoate + NADP+  (cytoplasm)
   Genes: ilvC or ilvC2
Subsystem: superpathway of branched chain amino acid biosynthesis

1. L-galactose dehydrogenase
   L-Galactopyranose + NADP+ => L-galactono-1,5-lactone + NADPH + H+  (cytoplasm)
   Genes: SCO7162
Subsystem: L-galactose degradation

1. L-lyxonate dehydratase
   L-lyxonate => 2-dehydro-3-deoxy-L-arabinonate + H2O  (cytoplasm)
   Genes: SCO7415
Subsystem: L-lyxonate degradation

1. L-lysine 6-monooxygenase, EC 1.14.13.59
   NADPH + O2 + L-Lysine => N6-hydroxy-L-lysine + NADP+ + H2O  (cytoplasm)
   Genes: SCO0498 or SCO2016 or SCO2783 or SCO6434
Subsystem: Lysine degradation

1. Maleate cis-trans-isomerase, EC 5.2.1.1
   Maleic acid <=> Fumarate  (cytoplasm)
   Genes: SCO2823
Subsystem: Aromatic Compounds Degradation, Nicotinic acid pathway

1. Mannose isomerase (spontaneous)
   aldehydo-D-mannose <=> D-Mannose  (cytoplasm)
Subsystem: mannitol degradation II

1. 3-Mercaptopyruvate:cyanide sulfurtransferase, EC 2.8.1.2
   H+ + Mercaptopyruvate + Sulfite <=> Pyruvate + Thiosulfate  (cytoplasm)
   Genes: cysA or SCO5854
Subsystem: Cysteine and methionine metabolism

1. myo-Inositol-1-phosphate synthase, EC 5.5.1.4
   D-Glucose 6-phosphate => 1L-myo-Inositol 1-phosphate  (cytoplasm)
   Genes: SCO3243 or SCO3899 or SCO6573
2. methylmalonate-semialdehyde dehydrogenase (malonic semialdehyde), EC 1.2.1.27
   CoA + Malonate semialdehyde + NAD+ => CO2 + NADH + Acetyl-CoA  (cytoplasm)
   Genes: msdA
Subsystem: Inositol Metabolism

1. mannitol 2-dehydrogenase, EC 1.1.1.67
   D-Mannitol + NAD+ <=> D-Fructose + H+ + NADH  (cytoplasm)
Subsystem: Mannitol Metabolism

1. methyl parathion hydrolase, EC 3.1.8.1
   methylparathion + H2O => dimethylthiophosphate + 2 H+ + 4-nitrophenol  (cytoplasm)
   Genes: SCO0130
Subsystem: methyl parathion degradation

1. murein polymerizing transglycosylase
   2 Undecaprenyl-diphospho-N-acetylmuramoyl-(N-acetylglucosamine)-L-ala-D-glu-meso-2,6-diaminopimeloyl-D-ala-D-ala => 2 H+ + two linked disacharide pentapeptide murein units (uncrosslinked, middle of chain) + 2 Undecaprenyl diphosphate  (cytoplasm)
   Genes: (SCO3847 and SCO2709) or (SCO5301 and SCO2709) or (SCO3847 and SCO3894) or (SCO5301 and SCO3894)
2. murein polymerizing transglycosylase 2 (three linked units)
   two linked disacharide pentapeptide murein units (uncrosslinked, middle of chain) + Undecaprenyl-diphospho-N-acetylmuramoyl-(N-acetylglucosamine)-L-ala-D-glu-meso-2,6-diaminopimeloyl-D-ala-D-ala => H+ + three linked disacharide pentapeptide murein units (uncrosslinked, middle of chain) + Undecaprenyl diphosphate  (cytoplasm)
   Genes: (SCO3847 and SCO2709) or (SCO5301 and SCO2709) or (SCO3847 and SCO3894) or (SCO5301 and SCO3894)
Subsystem: Murein Biosynthesis

1. (2S)-methylsuccinyl-CoA dehydrogenase, EC 1.3.8.12
   ETF-Oxidized + H+ + (2S)-methylsuccinyl-CoA => 2-methylfumaryl-CoA + ETF-Reduced  (cytoplasm)
   Genes: SCO6469
Subsystem: ethylmalonyl-CoA pathway

1. Aminomethyltransferase, EC 2.1.2.10
   S-Aminomethyldihydrolipoylprotein + H+ + 5,6,7,8-Tetrahydrofolate => Dihydrolipoylprotein + 5,10-Methylenetetrahydrofolate + Ammonium  (cytoplasm)
   Genes: gcvT
Subsystem: One carbon pool by folate

1. methyl tert-butyl ether monooxygenase
   methyltert-butylether + H+ + O2 + NADH => tert-butoxymethanol + H2O + NAD+  (cytoplasm)
   Genes: SCO2106
2. tert-butyl formate deformylase
   tert-butylformate + H2O => tert-butylalcohol + H+ + Formate  (cytoplasm)
   Genes: SCO7131
Subsystem: methyl tert-butyl ether degradation

1. Tetrahydrofolate:formaldehyde condensation (spontaneous)
   Formaldehyde + 5,6,7,8-Tetrahydrofolate <=> H2O + 5,10-Methylenetetrahydrofolate  (cytoplasm)
Subsystem: formaldehyde assimilation I (serine pathway)

1. Methylenetetrahydrofolate reductase (NADPH), EC 1.5.1.20
   2 H+ + 5,10-Methylenetetrahydrofolate + NADPH => 5-Methyltetrahydrofolate + NADP+  (cytoplasm)
   Genes: metF
Subsystem: Cofactor biosynthesis: Folate biosynthesis

1. mycothiol-arsenate ligase, EC 2.8.4.2
   arsenate + mycothiol (reduced) => mycothiol-arsenateconjugate + H2O  (cytoplasm)
   Genes: SCO3698 or SCO6837
Subsystem: arsenate detoxification III (mycothiol)

1. (S)-NADHX dehydratase, EC 4.2.1.136
   ADP + (S)-NADHX => H+ + NADH + AMP + Phosphate  (cytoplasm)
   Genes: nnrE
Subsystem: NADH repair (prokaryotes)

1. R-NADHX synthetase
   H2O + NADH => (R)-NADHX  (cytoplasm)
2. S-NADHX synthetase
   H2O + NADH => (S)-NADHX  (cytoplasm)
Subsystem: NADH repair

1. nicotine monooxygenase, EC 1.14.13.8
   (S)-nicotine + NADPH + O2 => nicotine-1'-N-oxide + NADP+ + H2O  (cytoplasm)
   Genes: SCO0122 or SCO7468
Subsystem: nicotine degradation IV

1. Ni-sirohydrochlorin a,c-diamide synthase, EC 6.3.5.12
   Ni-sirohydrochlorin + 2 H2O + 2 ATP + 2 L-Glutamine => Ni-sirohydrochlorina,c-diamide + 2 H+ + 2 L-Glutamate + 2 ADP + 2 Phosphate  (cytoplasm)
   Genes: cobB
Subsystem: factor 430 biosynthesis

1. (25S)-3-oxocholest-4-en-26-oyl-CoA racemase, EC 5.1.99.4
   (25S)-3-oxocholest-4-en-26-oyl-CoA <=> (25R)-3-oxocholest-4-en-26-oyl-CoA  (cytoplasm)
   Genes: SCO6785 or SCO6730
Subsystem: cholesterol degradation to androstenedione II (cholesterol dehydrogenase)

1. O-[5-(oxidonitroso)-4-oxocyclohex-2-en-1-ylidenenitroso]oxidanidolate reductase
   O-[5-(oxidonitroso)-4-oxocyclohex-2-en-1-ylidenenitroso]oxidanidolate + Reduced-Factor-F420 + 2 H+ => 2,4-dinitrocyclohexan-1-one + Oxidized-Factor-F420  (cytoplasm)
   Genes: SCO1453
2. O-[3-nitro-5-(oxidonitroso)-4-oxocyclohex-2-en-1-ylidenenitroso]oxidanidolate reductase
   O-[3-nitro-5-(oxidonitroso)-4-oxocyclohex-2-en-1-ylidenenitroso]oxidanidolate + Reduced-Factor-F420 => O-[5-(hydroxynitroso)-3-(oxidonitroso)-2-oxocyclohexylidenenitroso]oxidanidolate + Oxidized-Factor-F420  (cytoplasm)
   Genes: SCO1453
Subsystem: 2,4,6-trinitrophenol and 2,4-dinitrophenol degradation

1. ornithine carbamoyltransferase (irreversible), EC 2.1.3.3
   Carbamoyl phosphate + Ornithine => L-Citrulline + H+ + Phosphate  (cytoplasm)
   Genes: arcB
Subsystem: Arginine and proline metabolism;Urea cycle and metabolism of amino groups

1. ornithine N-hydroxylase (NADH), EC 1.14.13.196
   O2 + NADH + Ornithine => H2O + NAD+ + N5-hydroxy-L-ornithine  (cytoplasm)
   Genes: SCO0498 or SCO6434
Subsystem: (3S)-diazinane-3-carboxylate biosynthesis

1. pterin-4-alpha-carbinolamine dehydratase;pterin-4alpha-carbinolamine dehydratase, EC 4.2.1.96
   4alpha-hydroxy-tetrahydrobiopterin => BIOPTERIN + H2O  (cytoplasm)
   Genes: SCO6540
Subsystem: L-phenylalanine degradation I (aerobic)

1. pyruvate carboxylase, EC 6.4.1.1
   ATP + Bicarbonate + Pyruvate => ADP + H+ + Oxaloacetate + Phosphate  (cytoplasm)
   Genes: pyc
Subsystem: TCA cycle

1. precorrin-6A synthase, EC 2.1.1.152
   S-Adenosyl-L-methionine + H2O + Precorrin 5 => Acetate + S-Adenosyl-L-homocysteine + H+ + Precorrin 6A  (cytoplasm)
   Genes: SCO6971
2. precorrin-8X methylmutase, EC 5.4.99.61
   H+ + Precorrin 8 => Hydrogenobyrinate  (cytoplasm)
   Genes: cobH
Subsystem: Cofactor biosynthesis: Vitamin B12

1. Dihydrolipoamide dehydrogenase, EC 1.8.1.4
   dihydrolipoamide + NAD+ <=> H+ + lipoamide + NADH  (cytoplasm)
   Genes: SCO0884 or pdhL or SCO4919
Subsystem: Glycolysis / Gluconeogenesis;Alanine and aspartate metabolism;Glycine, serine and threonine metabolism

1. Penicillin amidohydrolase, EC 3.5.1.11
   H2O + Penicillin G <=> 6-Aminopenicillanate + Phenylacetic acid  (cytoplasm)
   Genes: SCO3184 or SCO4049
Subsystem: penicillin breakdown

1. phenylacetyl-CoA thioesterase, EC 3.1.2.-
   H2O + Phenylacetyl-CoA => CoA + H+ + Phenylacetic acid  (cytoplasm)
   Genes: paaI
Subsystem: Aromatic Acid Breakdown

1. L-1-Pyrroline-3-hydroxy-5-carboxylate spontaneous conversion to L-4-Hydroxyglutamate semialdehyde
   L-1-Pyrroline-3-hydroxy-5-carboxylate + H2O + H+ <=> L-4-Hydroxyglutamate semialdehyde  (cytoplasm)
   Genes: none (spontaneous)
Subsystem: Glyoxylate Biosynthesis

1. Picolinate dehydratase (spontaneous)
   (2Z,4E)-2-amino-6-oxohexa-2,4-dienoate => picolinate + H2O  (cytoplasm)
Subsystem: L-tryptophan degradation XI (mammalian, via kynurenine)

1. pyruvate oxidase, EC 1.2.2.2
   FAD + H2O + Pyruvate => Acetate + CO2 + FADH2  (cytoplasm)
   Genes: SCO6155 or SCO7412
Subsystem: Energy Production and Conversion

1. polyphosphate kinase, EC 2.7.4.1
   ATP + Diphosphate => ADP + Inorganic triphosphate  (cytoplasm)
   Genes: ppk
Subsystem: Respiration

1. (R)-4'-Phosphopantothenate:L-cysteine ligase, EC 6.3.2.5
   D-4'-Phosphopantothenate + ATP + L-Cysteine => N-((R)-4-Phosphopantothenoyl)-L-cysteine + AMP + H+ + Diphosphate  (cytoplasm)
   Genes: coaBC
Subsystem: CoA Biosynthesis

1. phenylpyruvate decarboxylase, EC 4.1.1.43
   H+ + Phenylpyruvate => CO2 + Phenylacetaldehyde  (cytoplasm)
Subsystem: Aromatic Compounds Degradation, Phenylacetyl CoA Catabolom

1. pretetramide C-6-methyltransferase
   pretetramide + S-Adenosyl-L-methionine => 6-methylpretetramide + H+ + S-Adenosyl-L-homocysteine  (cytoplasm)
   Genes: SCO7452
Subsystem: superpathway of tetracycline and oxytetracycline biosynthesis

1. pyridoxal reductase;pyridoxine 4-dehydrogenase/pyridoxal reductase, EC 1.1.1.65
   NADP+ + Pyridoxine <=> NADPH + H+ + Pyridoxal  (cytoplasm)
   Genes: SCO7264 or SCO0299 or SCO0429 or SCO3730 or SCO7654
Subsystem: Vitamin B6 metabolism

1. 4-aminobutanal dehydratase, EC 2.6.1.82
   4-Aminobutanal <=> 1-pyrroline + H2O  (cytoplasm)
2. urease, EC 3.5.1.5
   H2O + 2 H+ + Urea => CO2 + 2 Ammonium  (cytoplasm)
   Genes: (ureC and ureB and ureA) or (ureAB and ureC)
Subsystem: UREA CYCLE

1. L-rhamnofuranose ring forming
   L-Rhamnulose => L-rhamnulofuranose  (cytoplasm)
Subsystem: superpathway of fucose and rhamnose degradation

1. alpha-D-ribose 1-methylphosphonate 5-triphosphate synthase, EC 2.7.8.37
   methylphosphonate + ATP => alpha-D-ribose-1-methylphosphonate-5-triphosphate + Adenine  (cytoplasm)
   Genes: SCO6111 or SCO7680
Subsystem: methylphosphonate degradation II

1. Salicylate 1-monooxygenase, EC 1.14.13.1
   2 H+ + NADH + O2 + salicylate => CATECHOL + CO2 + H2O + NAD+  (cytoplasm)
   Genes: SCO3245
Subsystem: Dioxin degradation

1. S-adenosyl-L-methionine:methylarsonite As-methyltransferase, EC 2.1.1.137
   methylarsonite + S-Adenosyl-L-methionine => cacodylate + 2 H+ + S-Adenosyl-L-homocysteine  (cytoplasm)
   Genes: SCO3452
2. S-adenosyl-L-methionine:arsenite As-methyltransferase, EC 2.1.1.137
   S-Adenosyl-L-methionine + arsenite => methylarsonate + H+ + S-Adenosyl-L-homocysteine  (cytoplasm)
   Genes: SCO3452
Subsystem: arsenate detoxification I (glutaredoxin)

1. uroporphyrin-III (C2)-methyltransferase;uroporphyrinogen-III (C2)-methyltransferase;uroporphyrinogen-III C-methyltransferase;S-adenosyl-L-methionine:uroporphyrinogen-III C-methyltransferase
   S-Adenosyl-L-methionine + Uroporphyrinogen III => H+ + S-Adenosyl-L-homocysteine + Precorrin 1  (cytoplasm)
   Genes: SCO3317 or SCO1553
2. uroporphyrin-III methyltransferase, EC 2.1.1.107
   S-Adenosyl-L-methionine + Precorrin 1 => S-Adenosyl-L-homocysteine + dihydrosirohydrochlorin  (cytoplasm)
   Genes: SCO1553 or SCO3317
Subsystem: adenosylcobalamin biosynthesis II (aerobic)

1. Phosphoric-monoester hydrolases, EC 3.1.3.11
   H2O + Sedoheptulose 1,7-bisphosphate => Phosphate + Sedoheptulose 7-phosphate  (cytoplasm)
   Genes: glpX
Subsystem: Carbon fixation

1. S-sulfolactate dehydrogenase, EC 1.1.1.310
   (2S)-3-sulfolactate + NAD+ <=> H+ + NADH + 3-sulfopyruvate  (cytoplasm)
   Genes: SCO0348 or SCO0663 or SCO2696 or SCO3478
Subsystem: sulfolactate degradation I

1. sorbitol-6-phosphatase;sorbitol-6-phosphate phosphatase, EC 3.1.3.50
   H2O + Sorbitol 6-phosphate <=> D-Sorbitol + Phosphate  (cytoplasm)
   Genes: SCO2346
Subsystem: D-sorbitol biosynthesis I

1. L-sorbosone dehydrogenase
   Hydrogen-acceptor + L-sorbosone1,4-lactone => H+ + Hydrogen-donor + L-ascorbate  (cytoplasm)
   Genes: SCO5508
Subsystem: L-ascorbate biosynthesis III

1. spermine synthase, EC 2.5.1.16
   S-Adenosylmethioninamine + Spermidine => 5-Methylthioadenosine + H+ + Spermine  (cytoplasm)
   Genes: speE2 or speE1
Subsystem: Urea cycle/amino group metabolism

1. SRUBSYN
   2 H+ + O2 + undecylprodigiosin => 2 H2O + Streptorubin B  (cytoplasm)
   Genes: SCO5897
Subsystem: streptorubin B biosynthesis

1. streptomycin 6-kinase, EC 2.7.1.72
   streptomycin + ATP => streptomycin6-phosphate + H+ + ADP  (cytoplasm)
   Genes: SCO5700 or SCO4264
Subsystem: Streptomycin biosynthesis

1. succinyl-CoA:itaconate CoA transferase, EC 2.8.3.22, 2.8.3.20
   itaconate + Succinyl-CoA => itaconyl-CoA + Succinate  (cytoplasm)
   Genes: SCO3130
Subsystem: C5-Branched dibasic acid metabolism

1. succinyl CoA:L-malate CoA transferase, EC 2.8.3.22
   Succinyl-CoA + L-Malate <=> Succinate + (S)-malyl-CoA  (cytoplasm)
   Genes: SCO2032
Subsystem: Carbon fixation pathways in prokaryotes

1. (S)-sulfopropanediol 2-dehydrogenase
   (2S)-3-sulfopropanediol + NADP+ => 1-hydroxy-2-oxo-3-sulfopropane + NADPH + H+  (cytoplasm)
   Genes: SCO1012
Subsystem: 3-sulfopropanediol degradation

1. Hydrogen-sulfide:ferredoxin oxidoreductase, EC 1.8.7.1
   6 Oxidized ferredoxin + 3 H2O + Hydrogen sulfide <=> 6 Reduced ferredoxin + 8 H+ + Sulfite  (cytoplasm)
   Genes: SCO6102
Subsystem: Sulfur Cysteine and methionine metabolism

1. Tagatose-6-phosphate isomerase (spontaneous)
   D-Tagatose 6-phosphate <=> keto-D-tagatose6-phosphate  (cytoplasm)
Subsystem: galactitol degradation

1. tetrachlorobenzoquinone reductase, EC 1.1.1.404
   2,3,5,6-tetrachloro-1,4-benzoquinone + NADH => 2,3,5,6-tetrachlorohydroquinone + H+ + NAD+  (cytoplasm)
   Genes: SCO6678
Subsystem: pentachlorophenol degradation

1. hydrogen peroxide reductase (thioredoxin), EC 1.11.1.15, 1.11.1.16
   Hydrogen peroxide + Reduced thioredoxin => 2 H2O + Oxidized thioredoxin  (cytoplasm)
   Genes: (SCO2901 and trxA2) or (SCO7353 and trxA2) or (SCO2901 and trxA) or (SCO7353 and trxA) or (SCO2901 and SCO5419) or (SCO7353 and SCO5419) or (SCO2901 and trxA2) or (SCO7353 and trxA2) or SCO4444
Subsystem: Cofactor and Prosthetic Group Metabolism

1. thymidylate synthase (Flavin-dependent), EC 2.1.1.45
   dUMP + Reduced FMN + 5,10-Methylenetetrahydrofolate => dTMP + FMN + 5,6,7,8-Tetrahydrofolate  (cytoplasm)
   Genes: thyX
Subsystem: Nucleotide interconversion

1. trimethylamine monooxygenase, EC 1.14.13.148
   trimethylamine + NADPH + O2 => trimethylamineN-oxide + NADP+ + H2O  (cytoplasm)
   Genes: SCO0122 or SCO7468
Subsystem: superpathway of trimethylamine degradation

1. trehalose-6-phosphate phosphorylase, EC 2.4.1.216
   Phosphate + alpha,alpha'-Trehalose 6-phosphate <=> D-Glucose 6-phosphate + D-Glucose 1-phosphate  (cytoplasm)
   Genes: SCO0616
Subsystem: trehalose degradation III

1. L-tryptophan:pyruvate aminotransferase;tryptophanmdashpyruvate aminotransferase, EC 2.6.1.99
   Pyruvate + L-Tryptophan <=> L-Alanine + (indol-3-yl)pyruvate  (cytoplasm)
   Genes: hisC2 or hisC
Subsystem: indolmycin biosynthesis

1. UDP-N-acetylmuramoyl-L-alanyl-D-glutamate--lysine ligase;UDP-N-acetylmuramoyl-L-alanyl-D-glutamate--L-lysine ligase, EC 6.3.2.7
   ATP + UDP-N-acetylmuramoyl-L-alanyl-D-glutamate + L-Lysine => UDP-N-acetyl-alpha-D-muramoyl-L-alanyl-gamma-D-glutamyl-L-lysine + H+ + ADP + Phosphate  (cytoplasm)
   Genes: murE
Subsystem: Peptidoglycan Metabolism

1. UDP-N-acetylglucosaminemdashundecaprenyl-phosphate N-acetylglucosaminephosphotransferase;undecaprenyl-phosphate N-acetylglucosaminyl 1-phosphate transferase, EC 2.7.8.33
   Undecaprenyl phosphate + UDP-N-acetyl-D-glucosamine => N-acetyl-alpha-D-glucosaminyldiphospho-ditrans,octacis-undecaprenol + UMP  (cytoplasm)
   Genes: SCO5365
Subsystem: enterobacterial common antigen biosynthesis

1. UDP-N-acetylmuramoyl-tripeptide--D-alanyl-D-alanine ligase, EC 6.3.2.10
   ATP + D-Alanyl-D-alanine + UDP-N-acetyl-alpha-D-muramoyl-L-alanyl-gamma-D-glutamyl-L-lysine => UDP-N-acetyl-alpha-D-muramoyl-L-alanyl-gamma-D-glutamyl-L-lysyl-D-alanyl-D-alanine + H+ + ADP + Phosphate  (cytoplasm)
   Genes: murF
Subsystem: Peptidoglycan biosynthesis

1. undecaprenyl-phosphate glucose phosphotransferase, EC 2.7.8.31
   UDPglucose + Undecaprenyl phosphate => alpha-D-glucopyranosyl-diphosphoundecaprenol + UMP  (cytoplasm)
   Genes: SCO2707
Subsystem: xanthan biosynthesis

1. undecaprenyl phosphate-N-acetyl-alpha-D-glucosamine transferase
   Undecaprenyl phosphate + UDP-N-acetyl-D-glucosamine => N-acetyl-alpha-D-glucosaminyl-phospho-ditrans,octacis-undecaprenol + UDP  (cytoplasm)
   Genes: SCO6374 or SCO4658 or SCO4875
Subsystem: type I lipoteichoic acid biosynthesis (S. aureus)

1. FAD-dependent urate hydroxylase, EC 1.14.13.113
   H+ + O2 + NADH + Urate => H2O + NAD+ + 5-Hydroxyisourate  (cytoplasm)
   Genes: SCO1338
Subsystem: urate conversion to allantoin II

1. arginine/ornithine antiporter
   L-Arginine [extracellular] + Ornithine [cytoplasm] <=> L-Arginine [cytoplasm] + Ornithine [extracellular]
Subsystem: ARG transport

1. copper transport in via proton antiport
   Cu+ [extracellular] + H+ [cytoplasm] => Cu+ [cytoplasm] + H+ [extracellular]
Subsystem: Transport, Outer Membrane

1. 2-dehydro-3-deoxy-D-gluconate transport via proton symport, reversible
   2-Dehydro-3-deoxy-D-gluconate [extracellular] + H+ [extracellular] <=> 2-Dehydro-3-deoxy-D-gluconate [cytoplasm] + H+ [cytoplasm]
Subsystem: Secondary transporters

1. D-glucarate transport via proton symport, reversible
   D-Glucarate [extracellular] + H+ [extracellular] <=> D-Glucarate [cytoplasm] + H+ [cytoplasm]
   Genes: SCO2541
Subsystem: Putative Transporters

1. Methanol reversible transport via diffusion
   Methanol [extracellular] <=> Methanol [cytoplasm]
   Genes: none (spontaneous)
Subsystem: Transport, Endoplasmic Reticular

1. nitrate transport via diffusion
   Nitrate [extracellular] <=> Nitrate [cytoplasm]
Subsystem: NO3 transport

1. ornithine transport via ABC system, EC 3.6.3.21
   ATP [cytoplasm] + H2O [cytoplasm] + Ornithine [extracellular] => ADP [cytoplasm] + H+ [cytoplasm] + Ornithine [cytoplasm] + Phosphate [cytoplasm]
   Genes: SCO2831 and SCO2829 and SCO2830 and SCO2828
Subsystem: ORN transport

1. D-sorbitol transport via PEP:PTS, EC 2.7.1.69
   Phosphoenolpyruvate [cytoplasm] + D-Sorbitol [extracellular] => Pyruvate [cytoplasm] + Sorbitol 6-phosphate [cytoplasm]
   Genes: malX and SCO1390 and SCO2906 and nagE2 and SCO3196
Subsystem: PEP-dependent transporter

1. succinate dehydrogenase (menaquione-9), EC 1.3.99.1
   2 H+ [extracellular] + Menaquinone 9 [cytoplasm] + Succinate [cytoplasm] => Fumarate [cytoplasm] + 2 H+ [cytoplasm] + Menaquinol 9 [cytoplasm]
   Genes: (dhsA and dhsB and SCO4858 and SCO4857) or (sdhA2 and dhsB and SCO4858 and SCO4857) or (SCO7109 and dhsB and SCO4858 and SCO4857) or (dhsA and SCO5106 and SCO4858 and SCO4857) or (sdhA2 and SCO5106 and SCO4858 and SCO4857) or (SCO7109 and SCO5106 and SCO4858 and SCO4857)
Subsystem: Energy Metabolism

1. succinate/fumarate antiporter
   Fumarate [extracellular] + Succinate [cytoplasm] <=> Fumarate [cytoplasm] + Succinate [extracellular]
   Genes: SCO0625 and SCO5436
Subsystem: FUM transport

1. sucrose transport via ABC system
   ATP [cytoplasm] + H2O [cytoplasm] + sucrose [extracellular] => ADP [cytoplasm] + H+ [cytoplasm] + Phosphate [cytoplasm] + Sucrose [cytoplasm] Closed in the default model.
Subsystem: SUC transport

1. teichoic acid transporter, EC 3.6.3.40
   H2O [cytoplasm] + ATP [cytoplasm] + glycerol teichoic acid (n=25), unlinked, glucose substituted [cytoplasm] => glycerolteichoicacid(n=25),unlinked,glucosesubstituted [extracellular] + H+ [cytoplasm] + ADP [cytoplasm] + Phosphate [cytoplasm]
   Genes: SCO6758 or SCO2996
Subsystem: poly(ribitol phosphate) wall teichoic acid biosynthesis I (B. subtilis)